One subsystem of AGORA2 Escherichia coli EC1870, a genome-scale metabolic model of Escherichia coli EC1870, version 2.01: 35 reactions and 69 genes.

reaction | equation | compartment | EC | gene rule | PMID
S-(2-Hydroxyacyl)glutathione hydrolase | Water + S-(2-Hydroxyacyl)glutathione <=> 2-Hydroxy carboxylate + Reduced glutathione | cytosol | - | WP_000286494.1 | -
Lactoylglutathione Lyase | Reduced glutathione + methylglyoxal => (R)-S-lactoylglutathionate(1-) | cytosol | 4.4.1.5 | WP_001237796.1 or BE41_RS11290 | -
Hydroxyacylglutathione Hydrolase | Water + (R)-S-lactoylglutathionate(1-) => Reduced glutathione + proton + D-lactate | cytosol | 3.1.2.6 | (BE41_RS00650 or WP_001052715.1) or WP_000286494.1 | -
D-Lactate dehydrogenase irreversible | 2 Ferricytochrome c + D-lactate => 2 Ferrocytochrome C + 2 proton + Pyruvate | cytosol | 1.1.2.4, 1.1.2.5 | BE41_RS09565 or BE41_RS15135 or WP_000097342.1 | -
2-aceto-2-hydroxybutanoate synthase | 2-Oxobutanoate + proton + Pyruvate => (S)-2-Aceto-2-hydroxybutanoate + Carbon dioxide | cytosol | 2.2.1.6 | WP_000751612.1 or WP_000168421.1 | -
4-hydroxy-2-oxohexanoate pyruvate-lyase (propanal-forming) | Propanal + Pyruvate <=> 4-Hydroxy-2-oxohexanoate | cytosol | - | BE41_RS01740 or WP_001013525.1 | -
D-Lactate Dehydrogenase | D-lactate + Nicotinamide adenine dinucleotide <=> proton + Nicotinamide adenine dinucleotide - reduced + Pyruvate | cytosol | 1.1.1.28 | (BE41_RS09565 or WP_000097342.1 or BE41_RS15135) or (BE41_RS09565 or WP_000097342.1 or BE41_RS15135) | -
pyruvate formate lyase | Coenzyme A + Pyruvate => Acetyl-CoA + Formate | cytosol | 2.3.1.54 | (BE41_RS25550 or BE41_RS20665) or (BE41_RS04875 or BE41_RS04440 or BE41_RS25555) | -
acetaldehyde dehydrogenase (acetylating) | Acetaldehyde + Coenzyme A + Nicotinamide adenine dinucleotide <=> Acetyl-CoA + proton + Nicotinamide adenine dinucleotide - reduced | cytosol | 1.2.1.10 | WP_000044300.1 or BE41_RS08420 or BE41_RS17165 | -
Acetyl-CoA:carbon-dioxide ligase (ADP-forming) | Acetyl-CoA + Carboxybiotin-carboxyl-carrier protein => Holocarboxylase (biotin covalent bound to Lys residue of apoC) + Malonyl-CoA | cytosol | 6.4.1.2 | BE41_RS16085 and BE41_RS28925 | -
Pyruvate-flavodoxin oxidoreductase (EC 1.2.7.-) | Acetyl-CoA + Carbon dioxide + Reduced ferredoxin <=> Coenzyme A + Oxidized ferredoxin + proton + Pyruvate | cytosol | 1.2.7.1 | BE41_RS09550 | -
pyruvate oxidase | Water + Pyruvate + Ubiquinone-8 => Acetate + Carbon dioxide + Ubiquinol-8 | cytosol | 1.2.2.2 | BE41_RS04725 | -
acetate kinase | Acetate + ATP <=> Acetyl phosphate + ADP | cytosol | 2.7.2.1 | (WP_000095707.1 or BE41_RS15985 or BE41_RS20670) or (BE41_RS20670 or WP_001301837.1) | -
acylphosphatase (2) | Acetyl phosphate + Water => Acetate + proton + hydrogenphosphate | cytosol | 3.6.1.7 | BE41_RS05220 | -
Pyrophosphate:acetate phosphotransferase | Acetate + Diphosphate => Acetyl phosphate + hydrogenphosphate | cytosol | - | BE41_RS02650 or WP_000855395.1 or WP_000038002.1 or BE41_RS01565 or WP_000661633.1 | -
phosphotransacetylase | Acetyl-CoA + hydrogenphosphate <=> Acetyl phosphate + Coenzyme A | cytosol | 2.3.1.8 | BE41_RS15990 or WP_000086716.1 or WP_000582946.1 | -
pyruvate oxidase | proton + O2 + hydrogenphosphate + Pyruvate => Acetyl phosphate + Carbon dioxide + Hydrogen peroxide | cytosol | 1.2.3.3 | WP_000815358.1 | -
Formate-hydrogen lyase | Formate + proton => Carbon dioxide + Hydrogen | cytosol | 1.2.1.2, 1.12.1.2 | - | -
D-lactate dehydrogenase | D-lactate + Ubiquinone-8 => Pyruvate + Ubiquinol-8 | cytosol | 1.1.2.4 | WP_000097342.1 or BE41_RS15135 or BE41_RS09565 | -
aldehyde dehydrogenase (aminoacetaldehyde, nad[c]) | Aminoacetaldehyde + Water + Nicotinamide adenine dinucleotide <=> Glycine + 2 proton + Nicotinamide adenine dinucleotide - reduced | cytosol | 1.2.1.3 | WP_000153502.1 or WP_000048659.1 or WP_000115947.1 or WP_001075665.1 or WP_001301920.1 | -
(R)-Acetoin racemase | (R)-Acetoin <=> (S)-Acetoin | cytosol | - | WP_000816280.1 or BE41_RS21925 | -
2-Oxogluterate synthase | Carbon dioxide + Nicotinamide adenine dinucleotide - reduced + Succinyl-CoA => 2-Oxoglutarate + Coenzyme A + Nicotinamide adenine dinucleotide | cytosol | 1.2.4.2, 1.8.1.4, 2.3.1.61 | BE41_RS03570 or BE41_RS03575 | -
alcohol dehydrogenase (glycerol) | D-Glyceraldehyde + proton + Nicotinamide adenine dinucleotide - reduced <=> Glycerol + Nicotinamide adenine dinucleotide | cytosol | 1.1.1.1 | (WP_000737331.1 or BE41_RS23210 or BE41_RS27280 or BE41_RS09990 or BE41_RS01600 or BE41_RS08420) or WP_001186359.1 | -
Alcohol Dehydrogenase (L-Lactaldehyde) | (S)-lactaldehyde + Nicotinamide adenine dinucleotide => proton + methylglyoxal + Nicotinamide adenine dinucleotide - reduced | cytosol | 1.1.1.21, 1.1.1.6 | WP_001186359.1 | -
Lactaldehyde Dehydrogenase | Water + (S)-lactaldehyde + Nicotinamide adenine dinucleotide => 2 proton + L-lactate + Nicotinamide adenine dinucleotide - reduced | cytosol | 1.2.1.22 | BE41_RS23200 or BE41_RS09660 | -
S lactate acetaldehyde lyase formate forming | L-lactate => Acetaldehyde + Formate | cytosol | - | BE41_RS27860 | -
L-Lactate dehydrogenase, irreversible | 2 Ferricytochrome c + L-lactate => 2 Ferrocytochrome C + 2 proton + Pyruvate | cytosol | - | BE41_RS23305 | -
L-Lactate dehydrogenase (ubiquinone) | L-lactate + Ubiquinone-8 => Pyruvate + Ubiquinol-8 | cytosol | 1.1.2.3 | BE41_RS23305 | -
L-Lactate dehydrogenase (menaquinone) | L-lactate + Menaquinone 8 => Menaquinol 8 + Pyruvate | cytosol | 1.1.2.3 | BE41_RS23305 | -
Lactaldehyde reductase (glycolaldehyde) | glycolaldehyde + proton + Nicotinamide adenine dinucleotide - reduced <=> 1,2-Ethanediol + Nicotinamide adenine dinucleotide | cytosol | - | BE41_RS18905 or WP_000013588.1 | -
Malic Enzyme (NADP) | L-malate + Nicotinamide adenine dinucleotide phosphate => Carbon dioxide + Nicotinamide adenine dinucleotide phosphate - reduced + Pyruvate | cytosol | 1.1.1.40 | BE41_RS17205 | -
Dihydroxyacetone phosphotransferase | glycerone + Phosphoenolpyruvate => Dihydroxyacetone phosphate + Pyruvate | cytosol | 2.7.1.121 | BE41_RS08200 or BE41_RS08200 or BE41_RS08200 or BE41_RS08205 or BE41_RS08200 or BE41_RS08210 | -
Methylglyoxal Synthase | Dihydroxyacetone phosphate => methylglyoxal + hydrogenphosphate | cytosol | 4.2.3.3 | BE41_RS05190 or WP_000424181.1 | -
phosphoenolpyruvate carboxylase | Carbon dioxide + Water + Phosphoenolpyruvate => proton + Oxaloacetate + hydrogenphosphate | cytosol | 4.1.1.31 | WP_001005582.1 or BE41_RS25575 | -
Pyrophosphate:oxaloacetate carboxy-lyase (transphosphorylating) | Oxaloacetate + Diphosphate => Carbon dioxide + Phosphoenolpyruvate + hydrogenphosphate | cytosol | - | BE41_RS19610 or WP_000122080.1 | -

Subsystem: Pyruvate metabolism